Nostoc-punctiforme (paromita98/RECONSTRUCTION-OF-GENOME-SCALE-METABOLIC-MODEL): histamine degradation
Organism: Nostoc punctiforme
29 reactions and 9 genes.

1. 2,5-dioxopentanoate:NADP+ 5-oxidoreductase, EC 1.2.1.26
   H2O + NADP + 2,5-Dioxopentanoate <-> 2 H+ + 2-Oxoglutarate + NADPH  (cytosol)
   Genes: NC_010628_1_1438451_1439875 or NC_010628_1_5750450_5749086 or NC_010628_1_6551287_6552795 or NC_010628_1_981508_982773
   KEGG R00264; MetaNetX MNXR106443

2. Acetaldehyde:NAD+ oxidoreductase, EC 1.2.1.3, 1.1.1.70
   H2O + NAD + Acetaldehyde -> 2 H+ + NADH + Acetate  (cytosol)
   Genes: NC_010628_1_1438406_1439881 or NC_010628_1_6551287_6552795 or NC_010628_1_981508_982773
   KEGG R00710; MetaNetX MNXR95749

3. 3-aminopropanal:NAD+ oxidoreductase, EC 1.2.1.3, 1.1.1.70
   2 H+ + NADH + beta-Alanine <-> H2O + NAD + 3-Aminopropanal  (cytosol)
   Genes: NC_010628_1_1438406_1439881 or NC_010628_1_6551287_6552795 or NC_010628_1_981508_982773
   KEGG R00904; MetaNetX MNXR95748

4. Putrescine:oxygen oxidoreductase (deaminating), EC 1.4.3.22
   H2O + O2 + Putrescine -> H2O2 + NH3 + 4-Aminobutanal  (cytosol)
   Genes: NC_010628_1_6115569_6113656
   KEGG R01151; MetaNetX MNXR103334

5. 4-Aminobutyraldehyde:NAD+ oxidoreductase, EC 1.2.1.3, 1.1.1.70
   H2O + NADP + 4-Aminobutanal -> 2 H+ + NADPH + GABA  (cytosol)
   Genes: NC_010628_1_1438439_1439884 or NC_010628_1_6551287_6552795 or NC_010628_1_981508_982773
   KEGG R01986; MetaNetX MNXR94991

6. 4-aminobutanal:NAD+ 1-oxidoreductase, EC 1.2.1.3, 1.1.1.70
   H2O + NAD + 4-Aminobutanal -> 2 H+ + NADH + GABA  (cytosol)
   Genes: NC_010628_1_1438439_1439884 or NC_010628_1_6551287_6552795 or NC_010628_1_981508_982773
   KEGG R02549; MetaNetX MNXR95191

7. D-Glyceraldehyde:NAD+ oxidoreductase, EC 1.2.1.3, 1.1.1.70
   H2O + NAD + D-Glyceraldehyde -> 2 H+ + NADH + Glycerate  (cytosol)
   Genes: NC_010628_1_1438439_1439884 or NC_010628_1_6551287_6552795 or NC_010628_1_981508_982773
   KEGG R01752; MetaNetX MNXR100310

8. 1H-Imidazole-4-ethanamine:oxygen oxidoreductase (deaminating) (copper-containing), EC 1.4.3.22
   H2O + O2 + Histamine -> H2O2 + NH3 + Imidazole acetaldehyde  (cytosol)
   Genes: NC_010628_1_6115569_6113656
   KEGG R02150; MetaNetX MNXR95850

9. Imidazole acetaldehyde:NAD+ oxidoreductase, EC 1.2.1.3, 1.1.1.70
   H2O + NAD + Imidazole acetaldehyde <-> 2 H+ + NADH + 4-Imidazoleacetate  (cytosol)
   Genes: NC_010628_1_1438439_1439884 or NC_010628_1_6551287_6552795 or NC_010628_1_981508_982773
   KEGG R04065; MetaNetX MNXR95745

10. S-Adenosyl-L-methionine:histamine N-tele-methyltransferase, EC 2.1.1.8
   S-Adenosyl-L-methionine + Histamine <-> H+ + S-Adenosyl-homocysteine + 3-Methylhistamine  (cytosol)
   Genes: NC_010628_1_4439049_4439873
   KEGG R02155; MetaNetX MNXR104271

11. Tryptamine:oxygen oxidoreductase(deaminating)(flavin-containing), EC 1.4.3.22
   H2O + O2 + Tryptamine -> H2O2 + NH3 + Indoleacetaldehyde  (cytosol)
   Genes: NC_010628_1_6115569_6113656
   KEGG R02173; MetaNetX MNXR104952

12. Indole-3-acetaldehyde:NAD+ oxidoreductase, EC 1.2.1.3, 1.1.1.70
   H2O + NAD + Indoleacetaldehyde <-> 2 H+ + NADH + Indoleacetate  (cytosol)
   Genes: NC_010628_1_1438439_1439884 or NC_010628_1_6551287_6552795 or NC_010628_1_981508_982773
   KEGG R02678; MetaNetX MNXR95744

13. 2-Propyn-1-al:NAD+ oxidoreductase, EC 1.2.1.3, 1.1.1.70
   H2O + NAD + 2-Propyn-1-al <-> 2 H+ + NADH + Propynoate  (cytosol)
   Genes: NC_010628_1_1438439_1439884 or NC_010628_1_6551287_6552795 or NC_010628_1_981508_982773
   KEGG R02940; MetaNetX MNXR107839

14. D-Glucuronolactone:NAD+ oxidoreductase, EC 1.2.1.3, 1.1.1.70
   2 H2O + NAD + Glucurone -> 3 H+ + NADH + D-Glucarate  (cytosol)
   Genes: NC_010628_1_1438439_1439884 or NC_010628_1_6551287_6552795 or NC_010628_1_981508_982773
   KEGG R02957; MetaNetX MNXR95753

15. primary-amine oxidase, EC 1.4.3.22
   H2O + O2 + 1,3-Propanediamine -> H2O2 + NH3 + 3-Aminopropanal  (cytosol)
   Genes: NC_010628_1_6115569_6113656
   KEGG R03139; MetaNetX MNXR107977

16. 4-Trimethylammoniobutanal:NAD+ 1-oxidoreductase, EC 1.2.1.3, 1.1.1.70
   H2O + NAD + 4-Trimethylammoniobutanal <-> 2 H+ + NADH + gamma-butyrobetaine  (cytosol)
   Genes: NC_010628_1_1438448_1439881 or NC_010628_1_5750450_5749086 or NC_010628_1_6551287_6552795 or NC_010628_1_981508_982773
   KEGG R03283; MetaNetX MNXR108074

17. 3,4-Dihydroxyphenylacetaldehyde:NAD+ oxidoreductase, EC 1.2.1.3, 1.1.1.70
   H2O + NAD + Protocatechuatealdehyde <-> 2 H+ + NADH + Homoprotocatechuate  (cytosol)
   Genes: NC_010628_1_1438448_1439881 or NC_010628_1_6551287_6552795 or NC_010628_1_981508_982773
   KEGG R03300; MetaNetX MNXR94831

18. (S)-Methylmalonate semialdehyde:NAD+ oxidoreductase, EC 1.2.1.3, 1.1.1.70
   H2O + NAD + 3-Oxo-2-methylpropanoate <-> 2 H+ + NADH + Methylmalonate  (cytosol)
   Genes: NC_010628_1_1438439_1439884 or NC_010628_1_6551287_6552795 or NC_010628_1_981508_982773

19. 3alpha,7alpha-Dihydroxy-5beta-cholestan-26-al:NAD+ oxidoreductase, EC 1.2.1.3, 1.1.1.70
   H2O + NAD + 3alpha,7alpha-Dihydroxy-5beta-cholestan-26-al <-> 2 H+ + NADH + 3alpha,7alpha-Dihydroxy-5beta-cholestanate  (cytosol)
   Genes: NC_010628_1_1438439_1439884 or NC_010628_1_6551287_6552795 or NC_010628_1_981508_982773
   KEGG R04506; MetaNetX MNXR108934

20. 3,4-Dihydroxymandelaldehyde:NAD+ oxidoreductase, EC 1.2.1.3, 1.1.1.70
   H2O + NAD + 3,4-Dihydroxymandelaldehyde <-> 2 H+ + NADH + Dihydroxymandelic acid  (cytosol)
   Genes: NC_010628_1_1438406_1439881 or NC_010628_1_6551287_6552795 or NC_010628_1_981508_982773
   KEGG R04882; MetaNetX MNXR109188

21. 3-Methoxy-4-hydroxyphenylglycolaldehyde:NAD+ oxidoreductase, EC 1.2.1.3, 1.1.1.70
   H2O + NAD + 3-Methoxy-4-hydroxyphenylglycolaldehyde <-> 2 H+ + NADH + Vanillylmandelic acid  (cytosol)
   Genes: NC_010628_1_1438406_1439881 or NC_010628_1_6551287_6552795 or NC_010628_1_981508_982773
   KEGG R04891; MetaNetX MNXR109196

22. 5-Hydroxyindoleacetaldehyde:NAD+ oxidoreductase, EC 1.2.1.3, 1.1.1.70
   H2O + NAD + 5-Hydroxyindoleacetaldehyde <-> 2 H+ + NADH + 5-Hydroxyindoleacetate  (cytosol)
   Genes: NC_010628_1_1438439_1439884 or NC_010628_1_6551287_6552795 or NC_010628_1_981508_982773
   KEGG R04903; MetaNetX MNXR109205

23. N4-Acetylaminobutanal:NAD+ oxidoreductase, EC 1.2.1.3, 1.1.1.70
   H2O + NAD + N4-Acetylaminobutanal <-> 2 H+ + NADH + 4-Acetamidobutanoate  (cytosol)
   Genes: NC_010628_1_1438439_1439884 or NC_010628_1_6551287_6552795 or NC_010628_1_981508_982773
   KEGG R05050; MetaNetX MNXR101805

24. Chloroacetaldehyde:NAD+ oxidoreductase, EC 1.2.1.3, 1.1.1.70
   H2O + NAD + 2-Chloroethanal <-> 2 H+ + NADH + Chloroacetic acid  (cytosol)
   Genes: NC_010628_1_1438439_1439884 or NC_010628_1_6551287_6552795 or NC_010628_1_981508_982773
   KEGG R05286; MetaNetX MNXR109457

25. rxn03639, EC 1.4.3.22
   H2O + O2 + N-Methylputrescine -> H2O2 + NH3 + 4-Methylaminobutanal  (cytosol)
   Genes: NC_010628_1_6115569_6113656
   KEGG R05334; MetaNetX MNXR109492

26. Aldehyde:NAD+ oxidoreductase, EC 1.2.1.3, 1.1.1.70
   H2O + NAD + Perillaldehyde <-> 2 H+ + NADH + Perillic acid  (cytosol)
   Genes: NC_010628_1_1438439_1439884 or NC_010628_1_6551287_6552795 or NC_010628_1_981508_982773
   KEGG R06366; MetaNetX MNXR110183

27. 1-octanal dehydrogenase (NAD+), EC 1.2.1.3, 1.1.1.70
   H2O + NAD + octanal <-> 2 H+ + NADH + octanoate  (cytosol)
   Genes: NC_010628_1_1438439_1439884 or NC_010628_1_6551287_6552795 or NC_010628_1_981508_982773
   MetaNetX MNXR95760

28. fatty aldehyde dehydrogenase, EC 1.2.1.3, 1.1.1.70
   H2O + NAD + 1-Octanal <-> 2 H+ + NADH + octanoate  (cytosol)
   Genes: NC_010628_1_1438439_1439884 or NC_010628_1_6551287_6552795 or NC_010628_1_981508_982773

29. 3-Butyn-1-al:NAD+ oxidoreductase, EC 1.2.1.3, 1.1.1.70
   H2O + NAD + 3-Butyn-1-al <-> 2 H+ + NADH + 3-Butynoate  (cytosol)
   Genes: NC_010628_1_1438439_1439884 or NC_010628_1_6551287_6552795 or NC_010628_1_981508_982773

Genes: NC_010628_1_1438451_1439875, NC_010628_1_5750450_5749086, NC_010628_1_6551287_6552795, NC_010628_1_981508_982773, NC_010628_1_1438406_1439881, NC_010628_1_6115569_6113656, NC_010628_1_1438439_1439884, NC_010628_1_4439049_4439873, NC_010628_1_1438448_1439881